Vitamin B2 metabolism in an organism or community that the file does not name
Subsystem of Leaf129 (apachecolab/GEM-Generation-Pipeline), a genome-scale metabolic model of an organism or community that the file does not name. It holds 14 reactions and 14 genes.

- D-Ribulose 5-phosphate -> 3,4-dihydroxy-2-butanone 4-phosphate + Formate in the cytosol. 3,4-Dihydroxy-2-butanone-4-phosphate synthase (EC 4.1.99.12), encoded by WP_056842460.1 or WP_056843970.1.
- 4-(1-D-Ribitylamino)-5-aminouracil + 3,4-dihydroxy-2-butanone 4-phosphate -> 6,7-Dimethyl-8-(1-D-ribityl)lumazine + 2 H_2O + Phosphate in the cytosol. Riboflavin synthase (EC 2.5.1.78, 2.5.1.9), encoded by WP_049860799.1 or WP_056843773.1.
- 2 6,7-Dimethyl-8-(1-D-ribityl)lumazine -> 4-(1-D-Ribitylamino)-5-aminouracil + Riboflavin in the cytosol. Riboflavin synthase (EC 2.5.1.9), encoded by WP_049860801.1 or WP_056843773.1.
- H+ + NADH + Riboflavin -> NAD+ + Reduced riboflavin in the cytosol. Flavin reductase (NAD) (EC 1.5.1.36, 1.5.1.41), no gene assigned.
- ATP + Riboflavin -> ADP + FMN C17H19N4O9P + H+ in the cytosol. Riboflavin kinase (EC 2.7.1.26), encoded by WP_056844082.1.
- ATP + FMN C17H19N4O9P + H+ -> FAD + Diphosphate in the cytosol. FMN adenylyltransferase (EC 2.7.7.2), encoded by WP_056844082.1.
- FMN C17H19N4O9P + H+ + NADH -> Reduced FMN + NAD+ in the cytosol. FMN reductase (EC 1.5.1.-, 1.5.1.36, 1.5.1.39, 1.5.1.41, 1.5.1.42), encoded by WP_056844064.1.
- FMN C17H19N4O9P + H+ + NADPH -> Reduced FMN + NADP+ in the cytosol. FMN reductase (EC 1.5.1.-, 1.5.1.38, 1.5.1.39), encoded by WP_236707098.1.
- 2,5-Diamino-6-(ribosylamino)-4-(3H)-pyrimidinone 5'-phosphate + H_2O + H+ -> 5-Amino-6-(5'-phosphoribosylamino)uracil + Ammonium in the cytosol. Diaminohydroxyphosphoribosylaminopryrimidine deaminase (25drapp) (EC 3.5.4.26), encoded by WP_056842510.1 or WP_056843969.1.
- 5-Amino-6-(5'-phosphoribosylamino)uracil + H+ + NADPH -> 5-Amino-6-(5'-phosphoribitylamino)uracil + NADP+ in the cytosol. 5-amino-6-(5-phosphoribosylamino)uracil reductase (EC 1.1.1.193), encoded by WP_056842510.1 or WP_056843969.1.
- 5-Amino-6-(5'-phosphoribitylamino)uracil + H_2O -> 4-(1-D-Ribitylamino)-5-aminouracil + Phosphate in the cytosol. Pyrimidine phosphatase (EC 3.1.3.-, 3.1.3.104), encoded by WP_056844769.1.
- GTP + 3 H_2O -> 2,5-Diamino-6-(ribosylamino)-4-(3H)-pyrimidinone 5'-phosphate + Formate + 2 H+ + Diphosphate in the cytosol. GTP cyclohydrolase II (25drapp) (EC 3.5.4.25), encoded by WP_056842460.1 or WP_056843970.1 or WP_056843972.1.
- ATP + GDP -> AMP + H+ + Guanosine 3',5'-bis(diphosphate) in the cytosol. GDP diphosphokinase (EC 2.7.6.5), encoded by WP_049859052.1 or WP_049860370.1.
- ATP + GTP -> AMP + Guanosine 3'-diphosphate 5'-triphosphate + H+ in the cytosol. GTP diphosphokinase (EC 2.7.6.5), encoded by WP_049859052.1.